One subsystem of Roseibacterium-elongatum (paromita98/RECONSTRUCTION-OF-GENOME-SCALE-METABOLIC-MODEL), a genome-scale metabolic model of Roseicyclus elongatus: 19 reactions and 9 genes.

reaction | equation | compartment | EC | gene rule | PMID
2-phospho-D-glycerate hydro-lyase (phosphoenolpyruvate-forming) | 2-Phospho-D-glycerate <=> H2O + Phosphoenolpyruvate | cytosol | 4.2.1.11 | NZ_CP004372_1_2459200_2457929 | -
ATP:pyruvate 2-O-phosphotransferase | H+ + ADP + Phosphoenolpyruvate => Pyruvate + ATP | cytosol | 2.7.1.40 | - | -
GTP:pyruvate 2-O-phosphotransferase | H+ + Phosphoenolpyruvate + GDP => Pyruvate + GTP | cytosol | 2.7.1.40 | - | -
CTP:pyruvate 2-O-phosphotransferase | H+ + Phosphoenolpyruvate + CDP => Pyruvate + CTP | cytosol | 2.7.1.40 | - | -
UTP:pyruvate 2-O-phosphotransferase | H+ + UDP + Phosphoenolpyruvate => Pyruvate + UTP | cytosol | 2.7.1.40 | - | -
ITP:pyruvate 2-O-phosphotransferase | H+ + Phosphoenolpyruvate + IDP => Pyruvate + ITP | cytosol | 2.7.1.40 | - | -
dATP:pyruvate 2-O-phosphotransferase | H+ + Phosphoenolpyruvate + dADP => Pyruvate + dATP | cytosol | 2.7.1.40 | - | -
dGTP:pyruvate 2-O-phosphotransferase | H+ + Phosphoenolpyruvate + dGDP => Pyruvate + dGTP | cytosol | 2.7.1.40 | - | -
NTP:pyruvate O2-phosphotransferase | H+ + Phosphoenolpyruvate + NDP => Pyruvate + NTP | cytosol | 2.7.1.40 | - | -
D-fructose-1,6-bisphosphate D-glyceraldehyde-3-phosphate-lyase (glycerone-phosphate-forming) | D-fructose-1,6-bisphosphate <=> Glycerone-phosphate + Glyceraldehyde3-phosphate | cytosol | 4.1.2.13, 4.1.2.7 | NZ_CP004372_1_2376850_2375984 | -
D-glyceraldehyde-3-phosphate aldose-ketose-isomerase | Glyceraldehyde3-phosphate <=> Glycerone-phosphate | cytosol | 5.3.1.1 | NZ_CP004372_1_2517316_2516576 | -
Sedoheptulose 1,7-bisphosphate D-glyceraldehyde-3-phosphate-lyase | Sedoheptulose 1,7-bisphosphate <=> Glycerone-phosphate + D-Erythrose4-phosphate | cytosol | 4.1.2.13, 4.1.2.7 | NZ_CP004372_1_2376850_2375984 | -
D-Fructose 1-phosphate D-glyceraldehyde-3-phosphate-lyase | D-fructose-1-phosphate <=> Glycerone-phosphate + D-Glyceraldehyde | cytosol | 4.1.2.13, 4.1.2.7 | NZ_CP004372_1_2376850_2375984 | -
beta-D-fructose-1,6-bisphosphate D-glyceraldehyde-3-phosphate-lyase (glycerone-phosphate-forming) | 1,6-di-O-phosphonato-beta-D-fructofuranose <=> Glycerone-phosphate + Glyceraldehyde3-phosphate | cytosol | 4.1.2.13, 4.1.2.7 | NZ_CP004372_1_2376850_2375984 | -
D-Glyceraldehyde-3-phosphate:NAD+ oxidoreductase(phosphorylating) | Phosphate + NAD + Glyceraldehyde3-phosphate <=> H+ + NADH + 1,3-Bisphospho-D-glycerate | cytosol | 1.2.1.12 | NZ_CP004372_1_2380968_2379979 or NZ_CP004372_1_2384743_2383748 or NZ_CP004372_1_3323802_3322834 or NZ_CP004372_1_562594_561608 | -
ATP:3-phospho-D-glycerate 1-phosphotransferase | ATP + 3-Phosphoglycerate <=> ADP + 1,3-Bisphospho-D-glycerate | cytosol | 2.7.2.3 | NZ_CP004372_1_2379830_2378658 | -
2,3-bisphospho-D-glycerate 2-phosphohydrolase | H2O + DPG => Phosphate + 2 H+ + 3-Phosphoglycerate | cytosol | 5.4.2.11, 3.1.3.13 | - | -
2-Phospho-D-glycerate 2,3-phosphomutase | 2-Phospho-D-glycerate <=> 3-Phosphoglycerate | cytosol | 5.4.2.12 | NZ_CP004372_1_930346_931866 | -
3-Phospho-D-erythronate hydro-lyase | 3-Phospho-D-erythronate <=> H2O + Phosphoenol-4-deoxy-3-tetrulosonate | cytosol | 4.2.1.11 | NZ_CP004372_1_2459200_2457929 | -

Genes: NZ_CP004372_1_2459200_2457929, NZ_CP004372_1_2517316_2516576, NZ_CP004372_1_2380968_2379979, NZ_CP004372_1_2384743_2383748, NZ_CP004372_1_3323802_3322834, NZ_CP004372_1_562594_561608, NZ_CP004372_1_2376850_2375984, NZ_CP004372_1_2379830_2378658, NZ_CP004372_1_930346_931866

Subsystem: PWY-8404